Sulfur cycle - Halomonas sp. 'Soap Lake #7'
KEGG pathway haso01320
Organism: Halomonas sp. 'Soap Lake #7' (Prokaryotes > Bacteria > other Gammaproteobacteria > Halomonas)
Projected from a reference pathway through KEGG orthologs, so not all of it need apply to this organism.
Only part of this genome's gene assignments is listed here.
Class: Pathway map

Sulfur is one of the six most common chemical elements CHNOPS that constitute living organisms. This map shows a biogeochemical cycle of sulfur compounds and how different microorganisms are responsible for chemical transformations under different environments including atmospheric, hydrospheric and lithospheric environments. Details of chemical reactions and responsible enzymes are shown in map00920 for Sulfur metabolism. Here chemical transformations are represented by KEGG modules, including sulfur reduction from elemental sulfur to hydrogen sulfide by sulfur-reducing bacteria and archaea, sulfide oxidation from hydrogen sulfide to elemental sulfur by sulfur-oxidizing phototrophs, sulfur oxidataion from thiosulfate to sulfate by sulfur-oxidizing chemotrophs, dissimilatory sulfate reduction by sulfate-reducing bacteria and archaea, and assimilatory sulfate reduction by both prokaryotes and eukaryotes excluding animals.

Reactions
- Sulfate => Adenylyl sulfate. ATP + Sulfate <=> Diphosphate + Adenylyl sulfate (R00529, EC 2.7.7.4). Catalysed by sulfate adenylyltransferase subunit 1: B2G49_04775; sulfate adenylyltransferase subunit 2: B2G49_04770.
- 3'-Phosphoadenylyl sulfate => Sulfite. Thioredoxin + 3'-Phosphoadenylyl sulfate <=> Thioredoxin disulfide + Sulfite + Adenosine 3',5'-bisphosphate (R02021, EC 1.8.4.8). Catalysed by phosphoadenosine phosphosulfate reductase: B2G49_10390.
- Sulfite => Hydrogen sulfide. Hydrogen sulfide + 3 NADP+ + 3 H2O <=> Sulfite + 3 NADPH + 3 H+ (R00858, EC 1.8.1.2). Catalysed by sulfite reductase (NADPH) hemoprotein beta-component: B2G49_07310.
- Thiosulfate => Sulfate. Thiosulfate + 5 H2O + 8 Ferricytochrome c <=> 2 Sulfate + 8 Ferrocytochrome c + 10 H+ (R10151). Catalysed by sulfur-oxidizing protein SoxY: B2G49_16195.
- Hydrogen sulfide => Sulfur. Hydrogen sulfide + 2 Ferricytochrome c <=> Sulfur + 2 Ferrocytochrome c + 2 H+ (R09499, EC 1.8.2.3). Catalysed by sulfide dehydrogenase [flavocytochrome c] flavoprotein chain: B2G49_00585; cytochrome subunit of sulfide dehydrogenase: B2G49_00590.

Other genes on the map
- B2G49_15235: Crp/Fnr family transcriptional regulator [K16937; EC 1.8.5.2]

Modules complete in this genome
- Sulfide oxidation, sulfide => sulfur (M00985)
